Heme synthesis in Bdellovibrio bacteriovorus W
Subsystem of AGORA2 Bdellovibrio bacteriovorus W, a genome-scale metabolic model of Bdellovibrio bacteriovorus W, version 2.01. It holds 9 reactions and 8 genes.

1. glutamate-1-semialdehyde aminotransferase (G1SAT), EC 5.4.3.8
   L-Glutamate 1-semialdehyde <-> 5-Amino-4-oxopentanoate  (cytosol)
   Genes: BDW_RS12560
   MetaNetX MNXR2422

2. Porphobilinogen Synthase (PPBNGS), EC 4.2.1.24
   2 5-Amino-4-oxopentanoate -> 2 H2O + H+ + Porphobilinogen  (cytosol)
   Genes: BDW_RS12545
   Rhea 24067; KEGG R00036; MetaNetX MNXR103095

3. Hydroxymethylbilane Synthase (HMBS), EC 2.5.1.61, 4.3.1.8
   H2O + 4 Porphobilinogen -> Hydroxymethylbilane + 4 Ammonium  (cytosol)
   Genes: BDW_RS12555
   Rhea 13188; KEGG R00084; MetaNetX MNXR100658

4. Uroporphyrinogen Decarboxylase (Uroporphyrinogen Iii) (UPPDC1), EC 4.1.1.37
   4 H+ + Uroporphyrinogen III -> 4 CO2 + Coproporphyrinogen III  (cytosol)
   Genes: BDW_RS12575
   KEGG R03197; MetaNetX MNXR105140

5. Coproporphyrinogen Oxidase (O2 Required) (CPPPGO), EC 1.3.3.3
   Coproporphyrinogen III + 2 H+ + O2 -> 2 CO2 + 2 H2O + Protoporphyrinogen IX  (cytosol)
   Genes: BDW_RS13955
   Rhea 18260; KEGG R03220; MetaNetX MNXR96880

6. protoporphyrin hydrolase (PPPH), EC 1.3.3.4
   3 O2 + 2 Protoporphyrinogen IX -> 6 H2O + 2 Protoporphyrin  (cytosol)
   Genes: BDW_RS12585
   MetaNetX MNXR69777

7. Ferrochelatase, Cytosol (FCLTc)
   Fe2+ + Protoporphyrin -> 2 H+ + Protoheme  (cytosol)
   Genes: BDW_RS12590
   MetaNetX MNXR70157

8. Heme O synthase (HEMEOS), EC 2.5.1.-
   Farnesyl diphosphate + H2O + Protoheme -> Heme O + Diphosphate  (cytosol)
   Genes: BDW_RS01035
   MetaNetX MNXR83103

9. uroporphyrinogen decarboxylase (uroporphyrinogen I) (UPPDC2b), EC 4.1.1.37
   UroporphyrinogenI + 4 H+ -> 4 CO2 + Coproporphyrinogen I  (cytosol)
   Genes: BDW_RS12575
   MetaNetX MNXR5289